One subsystem of AGORA2 Lactobacillus buchneri NRRL B 30929, a genome-scale metabolic model of Lactobacillus buchneri NRRL B 30929, version 2.01: 28 reactions and 49 genes.
Reactions are grouped by the subsystem they have in other AGORA2 strains.

1. alpha-D-Hexose 1-phosphate 1,6-phosphomutase
   alpha-D-Hexose 1-phosphate ⇌ alpha-D-Hexose 6-phosphate  (cytoplasm)
   Genes: WP_013728801.1 or LBUC_RS10445 or LBUC_RS06525 or WP_013728060.1

2. alcohol dehydrogenase (ethanol), EC 1.1.1.1, 1.1.1.71
   Ethanol + Nicotinamide adenine dinucleotide ⇌ Acetaldehyde + proton + Nicotinamide adenine dinucleotide - reduced  (cytoplasm)
   Genes: LBUC_RS09275 or LBUC_RS06865 or WP_013728124.1 or WP_013729003.1 or LBUC_RS04265 or LBUC_RS11010 or LBUC_RS06205 or WP_013726965.1 or LBUC_RS06205 or LBUC_RS11010 or LBUC_RS04265 or WP_013729003.1 or LBUC_RS09275 or WP_013728124.1 or LBUC_RS06865 or WP_013726965.1
   Rhea 25293; KEGG R00754; MetaNetX MNXR95725

3. Aldehyde Dehydrogenase (Acetaldehyde, NAD), EC 1.2.1.3, 1.2.1.5
   Acetaldehyde + Water + Nicotinamide adenine dinucleotide → Acetate + 2 proton + Nicotinamide adenine dinucleotide - reduced  (cytoplasm)
   Genes: WP_013727632.1
   Rhea 25297; KEGG R00710; MetaNetX MNXR95749

4. Acetyl Coenzyme A Synthetase, EC 6.2.1.1
   Acetate + ATP + Coenzyme A → Acetyl-CoA + AMP + Diphosphate  (cytoplasm)
   Rhea 23179; KEGG R00235; MetaNetX MNXR95413

5. pyruvate dehydrogenase (dihydrolipoamide) reversible, EC 2.3.1.12
   S-Acetyldihydrolipoamide + Coenzyme A ⇌ Acetyl-CoA + dihydrolipoamide  (cytoplasm)
   Genes: LBUC_RS03815
   MetaNetX MNXR55828

6. pyruvate dehydrogenase (dihydrolipoamide dehydrogenase), EC 1.8.1.4
   dihydrolipoamide + Nicotinamide adenine dinucleotide → proton + lipoamide + Nicotinamide adenine dinucleotide - reduced  (cytoplasm)
   Genes: LBUC_RS03820
   MetaNetX MNXR55548

7. aldehyde dehydrogenase D glyceraldehyde NAD
   D-Glyceraldehyde + Water + Nicotinamide adenine dinucleotide → D-glycerate + 2 proton + Nicotinamide adenine dinucleotide - reduced  (cytoplasm)
   Genes: WP_013727632.1

8. Enolase, EC 4.2.1.11
   D-Glycerate 2-phosphate ⇌ Water + Phosphoenolpyruvate  (cytoplasm)
   Genes: 511437.3.1407_3.peg
   Rhea 10167; KEGG R00658; MetaNetX MNXR97932

9. Pyruvate Kinase, EC 2.7.1.40
   ADP + proton + Phosphoenolpyruvate → ATP + Pyruvate  (cytoplasm)
   Genes: 511437.3.1121_36.peg
   Rhea 18160; KEGG R00200; MetaNetX MNXR103371

10. L-Lactate Dehydrogenase, EC 1.1.1.27
   L-lactate + Nicotinamide adenine dinucleotide ⇌ proton + Nicotinamide adenine dinucleotide - reduced + Pyruvate  (cytoplasm)
   Genes: WP_041805699.1 or WP_013727123.1 or LBUC_RS08095 or LBUC_RS01415 or WP_041805699.1 or WP_013727123.1 or LBUC_RS08095 or LBUC_RS01415
   Rhea 23447; KEGG R00703; MetaNetX MNXR101040

11. Pyruvate,phosphate dikinase., EC 2.7.9.1
   ATP + hydrogenphosphate + Pyruvate → AMP + proton + Phosphoenolpyruvate + Diphosphate  (cytoplasm)
   Genes: WP_013728663.1 or LBUC_RS09755
   MetaNetX MNXR4389

12. fructose-1-phosphate kinase, EC 2.7.1.56
   ATP + D-Fructose 1-phosphate → ADP + D-Fructose 1,6-bisphosphate + proton  (cytoplasm)
   Genes: LBUC_RS07175 or WP_041805685.1
   MetaNetX MNXR2301

13. aldose 1-epimerase (glucose), reversible, EC 5.1.3.3
   beta D-glucose ⇌ D-glucose  (cytoplasm)
   Genes: LBUC_RS10810
   MetaNetX MNXR93728

14. Hexokinase (D-Glucose:ATP), EC 2.7.1.1, 2.7.1.2
   ATP + D-glucose → ADP + D-Glucose 6-phosphate + proton  (cytoplasm)
   Genes: WP_013728794.1 or LBUC_RS06050 or WP_013727975.1 or LBUC_RS10420
   Rhea 17828; KEGG R00299; MetaNetX MNXR100612

15. alpha-D-Glucose 6-phosphate ketol-isomerase, EC 5.3.1.9
   D-Glucose 6-phosphate ⇌ beta-D-glucose 6-phosphate  (cytoplasm)
   Genes: LBUC_RS11495 or WP_013729006.1
   MetaNetX MNXR69084

16. beta-D-Glucose 6-phosphate ketol-isomerase, EC 5.3.1.9
   beta-D-glucose 6-phosphate ⇌ D-Fructose 6-phosphate  (cytoplasm)
   Genes: WP_013729006.1 or LBUC_RS11495
   MetaNetX MNXR82946

17. Phosphofructokinase, EC 2.7.1.11
   ATP + D-Fructose 6-phosphate → ADP + D-Fructose 1,6-bisphosphate + proton  (cytoplasm)
   MetaNetX MNXR102507

18. Glucose-6-Phosphate Isomerase, EC 5.3.1.9
   D-Glucose 6-phosphate ⇌ D-Fructose 6-phosphate  (cytoplasm)
   Genes: 511437.3.2337_27.peg
   MetaNetX MNXR102535

19. phosphoglucomutase, EC 5.4.2.2
   beta D-Glucose 1-phosphate ⇌ beta-D-glucose 6-phosphate  (cytoplasm)
   Genes: WP_013728060.1 or LBUC_RS06525 or WP_013728801.1 or LBUC_RS10445 or WP_013728060.1 or WP_013728801.1 or LBUC_RS10445 or LBUC_RS06525
   MetaNetX MNXR6562

20. Phosphoglucomutase, EC 5.4.2.2, 5.4.2.5, 5.4.2.8
   D-Glucose 1-phosphate ⇌ D-Glucose 6-phosphate  (cytoplasm)
   Genes: LBUC_RS10690 or WP_013728849.1 or LBUC_RS10445 or WP_013728801.1 or LBUC_RS06525 or WP_013728060.1
   KEGG R08639; MetaNetX MNXR102548

21. ATPD-glucose 6-phosphotransferase, EC 2.7.1.1
   ATP + beta D-glucose → ADP + beta-D-glucose 6-phosphate + proton  (cytoplasm)
   Genes: WP_013728794.1 or LBUC_RS10420 or LBUC_RS06050 or WP_013727975.1
   MetaNetX MNXR5673

22. Phosphofructokinase, EC 2.7.1.11
   ATP + D-Tagatose 6-phosphate → ADP + proton + D-Tagatose 1,6-biphosphate  (cytoplasm)
   Genes: LBUC_RS06535 or LBUC_RS09005 or WP_013728378.1 or WP_041805685.1 or LBUC_RS07175
   MetaNetX MNXR4173

23. Phosphoglycerate Mutase, EC 5.4.2.1, 5.4.2.11, 5.4.2.12
   D-Glycerate 2-phosphate ⇌ 3-Phospho-D-glycerate  (cytoplasm)
   Genes: 511437.3.1567_33.peg or 511437.3.2422_33.peg or 511437.3.346_33.peg or 511437.3.691_33.peg
   Rhea 15904; KEGG R01518; MetaNetX MNXR102547

24. Phosphoglycerate Kinase, EC 2.7.2.3
   3-Phospho-D-glycerate + ATP ⇌ 3-Phospho-D-glyceroyl phosphate + ADP  (cytoplasm)
   Genes: 511437.3.1409_30.peg
   Rhea 14804; KEGG R01512; MetaNetX MNXR102538

25. Glyceraldehyde-3-Phosphate Dehydrogenase, EC 1.2.1.12, 1.2.1.59
   Glyceraldehyde 3-phosphate + Nicotinamide adenine dinucleotide + hydrogenphosphate ⇌ 3-Phospho-D-glyceroyl phosphate + proton + Nicotinamide adenine dinucleotide - reduced  (cytoplasm)
   Genes: 511437.3.1410_11.peg or 511437.3.2186_11.peg
   Rhea 10303; KEGG R01061; MetaNetX MNXR100040

26. D-Glyceraldehyde-3-phosphate:NADP+ oxidoreductase(phosphorylating), EC 1.2.1.13, 1.2.1.59
   Glyceraldehyde 3-phosphate + Nicotinamide adenine dinucleotide phosphate + hydrogenphosphate ⇌ 3-Phospho-D-glyceroyl phosphate + proton + Nicotinamide adenine dinucleotide phosphate - reduced  (cytoplasm)
   Genes: 511437.3.136_12.peg or 511437.3.898_12.peg
   MetaNetX MNXR50925

27. Triose-Phosphate Isomerase, EC 5.3.1.1
   Dihydroxyacetone phosphate ⇌ Glyceraldehyde 3-phosphate  (cytoplasm)
   Genes: 511437.3.1408_45.peg
   KEGG R01015; MetaNetX MNXR104918

28. glyceraldehyde-3-phosphate dehydrogenase (NADP+) irreversible
   Glyceraldehyde 3-phosphate + Water + Nicotinamide adenine dinucleotide phosphate → 3-Phospho-D-glycerate + 2 proton + Nicotinamide adenine dinucleotide phosphate - reduced  (cytoplasm)
   Genes: LBUC_RS00375

Genes: WP_013728801.1, LBUC_RS10445, LBUC_RS06525, WP_013728060.1, LBUC_RS09275, LBUC_RS06865, WP_013728124.1, WP_013729003.1, LBUC_RS04265, LBUC_RS11010, LBUC_RS06205, WP_013726965.1, WP_013727632.1, LBUC_RS00375, 511437.3.1407_3.peg, LBUC_RS07175, WP_041805685.1, LBUC_RS11495, WP_013729006.1, LBUC_RS10810, 511437.3.1410_11.peg, 511437.3.2186_11.peg, 511437.3.136_12.peg, 511437.3.898_12.peg, WP_013728794.1, LBUC_RS06050, WP_013727975.1, LBUC_RS10420, WP_041805699.1, WP_013727123.1, LBUC_RS08095, LBUC_RS01415, LBUC_RS03815, LBUC_RS03820, LBUC_RS06535, LBUC_RS09005, WP_013728378.1, 511437.3.2337_27.peg, 511437.3.1409_30.peg, 511437.3.1567_33.peg, 511437.3.2422_33.peg, 511437.3.346_33.peg, 511437.3.691_33.peg, LBUC_RS10690, WP_013728849.1, WP_013728663.1, LBUC_RS09755, 511437.3.1121_36.peg, 511437.3.1408_45.peg

Subsystem: Glycolysis/gluconeogenesis